One subsystem of Clostridium beijerinckii NCIMB 8052 (jmcamza/biotech-strains-gems), a genome-scale metabolic model of Clostridium beijerinckii NCIMB 8052: 47 reactions and 19 genes.
The model file names no subsystems; reactions are grouped by the subsystem or pathway that their identifiers have in BiGG, VMH, KEGG or MetaCyc, so a group may be only a fragment of its pathway.

- Butanoyl-CoA + FAD <=> Crotonoyl-CoA + FADH2 in the cytosol. Acyl-CoA dehydrogenase (butanoyl-CoA) (EC 1.3.99.3), encoded by KDJ94_RS15215 [WP_012059083_1].
- (S)-3-Hydroxybutanoyl-CoA <=> Crotonoyl-CoA + H2O in the cytosol. 3-hydroxyacyl-CoA dehydratase (3-hydroxybutanoyl-CoA) (EC 4.2.1.55), encoded by KDJ94_RS01785 [WP_011967671_1] or KDJ94_RS11805 [WP_012058454_1] or KDJ94_RS11810 [WP_012058455_1] or KDJ94_RS23770 [WP_012060700_1].
- FAD + Hexanoyl-CoA (n-C6:0CoA) <=> FADH2 + Trans-Hex-2-enoyl-CoA in the cytosol. Acyl-CoA dehydrogenase (hexanoyl-CoA) (EC 1.3.99.3), encoded by KDJ94_RS15215 [WP_012059083_1].
- (S)-3-Hydroxyhexanoyl-CoA <=> H2O + Trans-Hex-2-enoyl-CoA in the cytosol. 3-hydroxyacyl-CoA dehydratase (3-hydroxyhexanoyl-CoA) (EC 4.2.1.74), encoded by KDJ94_RS01785 [WP_011967671_1] or KDJ94_RS10790 [WP_012058263_1] or KDJ94_RS11805 [WP_012058454_1] or KDJ94_RS11810 [WP_012058455_1] or KDJ94_RS23770 [WP_012060700_1].
- FAD + Octanoyl-CoA (n-C8:0CoA) <=> FADH2 + Trans-Oct-2-enoyl-CoA in the cytosol. Acyl-CoA dehydrogenase (octanoyl-CoA) (EC 1.3.99.3), encoded by KDJ94_RS15215 [WP_012059083_1].
- (S)-3-Hydroxyoctanoyl-CoA <=> H2O + Trans-Oct-2-enoyl-CoA in the cytosol. 3-hydroxyacyl-CoA dehydratase (3-hydroxyoctanoyl-CoA) (EC 4.2.1.74), encoded by KDJ94_RS01785 [WP_011967671_1] or KDJ94_RS10790 [WP_012058263_1] or KDJ94_RS11805 [WP_012058454_1] or KDJ94_RS11810 [WP_012058455_1] or KDJ94_RS23770 [WP_012060700_1].
- Decanoyl-CoA (n-C10:0CoA) + FAD <=> Trans-Dec-2-enoyl-CoA + FADH2 in the cytosol. Acyl-CoA dehydrogenase (decanoyl-CoA) (EC 1.3.99.3), encoded by KDJ94_RS15215 [WP_012059083_1].
- (S)-3-Hydroxydecanoyl-CoA <=> Trans-Dec-2-enoyl-CoA + H2O in the cytosol. 3-hydroxyacyl-CoA dehydratase (3-hydroxydecanoyl-CoA) (EC 4.2.1.74), encoded by KDJ94_RS01785 [WP_011967671_1] or KDJ94_RS10790 [WP_012058263_1] or KDJ94_RS11805 [WP_012058454_1] or KDJ94_RS11810 [WP_012058455_1] or KDJ94_RS23770 [WP_012060700_1].
- Dodecanoyl-CoA (n-C12:0CoA) + FAD => Trans-Dodec-2-enoyl-CoA + FADH2 in the cytosol. Acyl-CoA dehydrogenase (dodecanoyl-CoA) (EC 1.3.99.3), encoded by KDJ94_RS15215 [WP_012059083_1].
- (S)-3-Hydroxydodecanoyl-CoA <=> Trans-Dodec-2-enoyl-CoA + H2O in the cytosol. 3-hydroxyacyl-CoA dehydratase (3-hydroxydodecanoyl-CoA) (EC 4.2.1.74), encoded by KDJ94_RS01785 [WP_011967671_1] or KDJ94_RS11805 [WP_012058454_1] or KDJ94_RS11810 [WP_012058455_1] or KDJ94_RS23770 [WP_012060700_1].
- FAD + Tetradecanoyl-CoA (n-C14:0CoA) <=> FADH2 + Trans-Tetradec-2-enoyl-CoA in the cytosol. Acyl-CoA dehydrogenase (tetradecanoyl-CoA) (EC 1.3.99.3), encoded by KDJ94_RS15215 [WP_012059083_1].
- Tetradecenoyl-CoA (n-C14:1CoA) <=> Trans-Tetradec-2-enoyl-CoA in the cytosol. 3-cis-2-trans-enoyl-CoA isomerase (EC 5.3.3.8), encoded by KDJ94_RS11805 [WP_012058454_1] or KDJ94_RS11810 [WP_012058455_1] or KDJ94_RS21095 [WP_012060174_1] or KDJ94_RS23770 [WP_012060700_1].
- (S)-3-Hydroxytetradecanoyl-CoA <=> H2O + Trans-Tetradec-2-enoyl-CoA in the cytosol. 3-hydroxyacyl-CoA dehydratase (3-hydroxytetradecanoyl-CoA) (EC 4.2.1.74), encoded by KDJ94_RS01785 [WP_011967671_1] or KDJ94_RS10790 [WP_012058263_1] or KDJ94_RS11805 [WP_012058454_1] or KDJ94_RS11810 [WP_012058455_1] or KDJ94_RS23770 [WP_012060700_1].
- FAD + Stearoyl-CoA (n-C18:0CoA) <=> FADH2 + Trans-Octadec-2-enoyl-CoA in the cytosol. Acyl-CoA dehydrogenase (octadecanoyl-CoA), encoded by KDJ94_RS15215 [WP_012059083_1].
- Octadecenoyl-CoA (n-C18:1CoA) <=> Trans-Octadec-2-enoyl-CoA in the cytosol. 3-cis-2-trans-enoyl-CoA isomerase (EC 5.3.3.8), encoded by KDJ94_RS11805 [WP_012058454_1] or KDJ94_RS11810 [WP_012058455_1] or KDJ94_RS21095 [WP_012060174_1] or KDJ94_RS23770 [WP_012060700_1].
- (S)-3-Hydroxyoctadecanoyl-CoA <=> H2O + Trans-Octadec-2-enoyl-CoA in the cytosol. 3-hydroxyacyl-CoA dehydratase (3-hydroxyoctadecanoyl-CoA) (EC 4.2.1.134), encoded by KDJ94_RS11805 [WP_012058454_1] or KDJ94_RS11810 [WP_012058455_1] or KDJ94_RS23770 [WP_012060700_1].
- Hexadecenoyl-CoA (n-C16:1CoA) <=> Trans-Hexadec-2-enoyl-CoA in the cytosol. 3-cis-2-trans-enoyl-CoA isomerase (EC 5.3.3.8), encoded by KDJ94_RS11805 [WP_012058454_1] or KDJ94_RS11810 [WP_012058455_1] or KDJ94_RS21095 [WP_012060174_1] or KDJ94_RS23770 [WP_012060700_1].
- FAD + Palmitoyl-CoA (n-C16:0CoA) <=> FADH2 + Trans-Hexadec-2-enoyl-CoA in the cytosol. Acyl-CoA dehydrogenase (hexadecanoyl-CoA) (EC 1.3.99.3), encoded by KDJ94_RS15215 [WP_012059083_1].
- (S)-3-Hydroxyhexadecanoyl-CoA <=> H2O + Trans-Hexadec-2-enoyl-CoA in the cytosol. 3-hydroxyacyl-CoA dehydratase (3-hydroxyhexadecanoyl-CoA) (EC 4.2.1.74), encoded by KDJ94_RS01785 [WP_011967671_1] or KDJ94_RS10790 [WP_012058263_1] or KDJ94_RS11805 [WP_012058454_1] or KDJ94_RS11810 [WP_012058455_1] or KDJ94_RS23770 [WP_012060700_1].
- 2 Acetyl-CoA <=> Acetoacetyl-CoA + CoA in the cytosol. Acetyl-CoA C-acetyltransferase (EC 2.3.1.9), encoded by KDJ94_RS02365 [WP_011967760_1].
- Acetoacetyl-CoA + H+ + NADH <=> (S)-3-Hydroxybutanoyl-CoA + NAD+ in the cytosol. 3-hydroxyacyl-CoA dehydrogenase (acetoacetyl-CoA) (EC 1.1.1.35), encoded by KDJ94_RS01805 [WP_011967675_1] or KDJ94_RS20040 [WP_038458528_1].
- (S)-3-Hydroxybutanoyl-CoA + NAD+ => Acetoacetyl-CoA + H+ + NADH in the cytosol. 3-hydroxyacyl-CoA dehydrogenase (acetoacetyl-CoA) (EC 1.1.1.35), encoded by KDJ94_RS21095 [WP_012060174_1].
- Acetyl-CoA + Butanoyl-CoA <=> 3-Oxohexanoyl-CoA + CoA in the cytosol. Acetyl-CoA C-acyltransferase (butanoyl-CoA) (r) (EC 2.3.1.9), encoded by KDJ94_RS02365 [WP_011967760_1].
- 3-Oxohexanoyl-CoA + H+ + NADH <=> (S)-3-Hydroxyhexanoyl-CoA + NAD+ in the cytosol. 3-hydroxyacyl-CoA dehydrogenase (3-oxohexanoyl-CoA) (EC 1.1.1.35), encoded by KDJ94_RS01805 [WP_011967675_1] or KDJ94_RS20040 [WP_038458528_1].
- (S)-3-Hydroxyhexanoyl-CoA + NAD+ => 3-Oxohexanoyl-CoA + H+ + NADH in the cytosol. 3-hydroxyacyl-CoA dehydrogenase (3-oxohexanoyl-CoA) (EC 1.1.1.35), encoded by KDJ94_RS21095 [WP_012060174_1].
- Acetyl-CoA + Hexanoyl-CoA (n-C6:0CoA) <=> 3-Oxooctanoyl-CoA + CoA in the cytosol. Acetyl-CoA C-acyltransferase (hexanoyl-CoA) (r) (EC 2.3.1.9), no gene assigned.
- 3-Oxooctanoyl-CoA + H+ + NADH <=> (S)-3-Hydroxyoctanoyl-CoA + NAD+ in the cytosol. 3-hydroxyacyl-CoA dehydrogenase (3-oxooctanoyl-CoA) (EC 1.1.1.35), encoded by KDJ94_RS01805 [WP_011967675_1] or KDJ94_RS20040 [WP_038458528_1].
- (S)-3-Hydroxyoctanoyl-CoA + NAD+ => 3-Oxooctanoyl-CoA + H+ + NADH in the cytosol. 3-hydroxyacyl-CoA dehydrogenase (3-oxooctanoyl-CoA) (EC 1.1.1.35), encoded by KDJ94_RS21095 [WP_012060174_1].
- Acetyl-CoA + Octanoyl-CoA (n-C8:0CoA) <=> 3-Oxodecanoyl-CoA + CoA in the cytosol. Acetyl-CoA C-acyltransferase (octanoyl-CoA) (r) (EC 2.3.1.9), no gene assigned.
- 3-Oxodecanoyl-CoA + H+ + NADH <=> (S)-3-Hydroxydecanoyl-CoA + NAD+ in the cytosol. 3-hydroxyacyl-CoA dehydrogenase (3-oxodecanoyl-CoA) (EC 1.1.1.35), encoded by KDJ94_RS01805 [WP_011967675_1] or KDJ94_RS20040 [WP_038458528_1].
- (S)-3-Hydroxydecanoyl-CoA + NAD+ => 3-Oxodecanoyl-CoA + H+ + NADH in the cytosol. 3-hydroxyacyl-CoA dehydrogenase (3-oxodecanoyl-CoA) (EC 1.1.1.35), encoded by KDJ94_RS21095 [WP_012060174_1].
- Acetyl-CoA + Dodecanoyl-CoA (n-C12:0CoA) <=> 3-Oxotetradecanoyl-CoA + CoA in the cytosol. Acetyl-CoA C-acyltransferase (dodecanoyl-CoA) (r) (EC 2.3.1.9), no gene assigned.
- 3-Oxotetradecanoyl-CoA + H+ + NADH <=> (S)-3-Hydroxytetradecanoyl-CoA + NAD+ in the cytosol. 3-hydroxyacyl-CoA dehydrogenase (3-oxotetradecanoyl-CoA) (EC 1.1.1.35), encoded by KDJ94_RS01805 [WP_011967675_1] or KDJ94_RS20040 [WP_038458528_1].
- (S)-3-Hydroxytetradecanoyl-CoA + NAD+ => 3-Oxotetradecanoyl-CoA + H+ + NADH in the cytosol. 3-hydroxyacyl-CoA dehydrogenase (3-oxotetradecanoyl-CoA) (EC 1.1.1.35), encoded by KDJ94_RS21095 [WP_012060174_1].
- 3-Oxooctadecanoyl-CoA + CoA <=> Acetyl-CoA + Palmitoyl-CoA (n-C16:0CoA) in the cytosol. Acetyl-CoA acyltransferase (hexadecanoyl-CoA), (r), no gene assigned.
- Acetyl-CoA + ATP + Bicarbonate => ADP + H+ + Malonyl-CoA + Phosphate in the cytosol. Acetyl-CoA carboxylase (EC 6.4.1.2), encoded by accB [WP_011968416_1] and KDJ94_RS05800 [WP_011968418_1] and accD [WP_011968419_1] and KDJ94_RS05810 [WP_011968420_1].
- Acyl carrier protein + Malonyl-CoA <=> CoA + Malonyl-[acyl-carrier protein] in the cytosol. Malonyl-CoA-ACP transacylase (EC 2.3.1.86), encoded by fabD [WP_011967609_1] or (acpP [WP_009169140_1] and fabD [WP_011968413_1]).
- Acetyl-ACP + H+ + Malonyl-[acyl-carrier protein] => Acyl carrier protein + Acetoacetyl-ACP + CO2 in the cytosol. Beta-ketoacyl-ACP synthase (EC 2.3.1.86), encoded by fabF [WP_011968415_1] or fabF [WP_012060146_1].
- Acyl carrier protein + Acetyl-CoA <=> Acetyl-ACP + CoA in the cytosol. Acetyl-CoA ACP transacylase (EC 2.3.1.86), encoded by fabF [WP_012060146_1] or KDJ94_RS21170 [WP_012060189_1] or (acpP [WP_009169140_1] and KDJ94_RS05765 [WP_011968411_1]).
- Acetyl-CoA + H+ + Malonyl-[acyl-carrier protein] => Acetoacetyl-ACP + CO2 + CoA in the cytosol. Beta-ketoacyl-ACP synthase (2) (EC 2.3.1.180), encoded by KDJ94_RS05765 [WP_011968411_1] or fabF [WP_012060146_1] or KDJ94_RS21170 [WP_012060189_1].
- H+ + Malonyl-[acyl-carrier protein] => Acetyl-ACP + CO2 in the cytosol. Malonyl-ACP decarboxylase (EC 4.1.1.87), encoded by fabF [WP_012060146_1].
- 3-Oxododecanoyl-CoA + H+ + NADH <=> (S)-3-Hydroxydodecanoyl-CoA + NAD+ in the cytosol. 3-hydroxyacyl-CoA dehydrogenase (3-oxododecanoyl-CoA) (EC 1.1.1.35), encoded by KDJ94_RS01805 [WP_011967675_1] or KDJ94_RS20040 [WP_038458528_1].
- (S)-3-Hydroxydodecanoyl-CoA + NAD+ => 3-Oxododecanoyl-CoA + H+ + NADH in the cytosol. 3-hydroxyacyl-CoA dehydrogenase (3-oxododecanoyl-CoA) (EC 1.1.1.35), encoded by KDJ94_RS21095 [WP_012060174_1].
- 3-Oxohexadecanoyl-CoA + H+ + NADH <=> (S)-3-Hydroxyhexadecanoyl-CoA + NAD+ in the cytosol. 3-hydroxyacyl-CoA dehydrogenase (3-oxohexadecanoyl-CoA) (EC 1.1.1.35), encoded by KDJ94_RS01805 [WP_011967675_1] or KDJ94_RS20040 [WP_038458528_1].
- (S)-3-Hydroxyhexadecanoyl-CoA + NAD+ => 3-Oxohexadecanoyl-CoA + H+ + NADH in the cytosol. 3-hydroxyacyl-CoA dehydrogenase (3-oxohexadecanoyl-CoA) (EC 1.1.1.35), encoded by KDJ94_RS21095 [WP_012060174_1].
- 3-Oxooctadecanoyl-CoA + H+ + NADH <=> (S)-3-Hydroxyoctadecanoyl-CoA + NAD+ in the cytosol. 3-hydroxyacyl-CoA dehydrogenase (3-oxooctadecanoyl-CoA), peroxisomal (EC 1.1.1.35), encoded by KDJ94_RS01805 [WP_011967675_1] or KDJ94_RS20040 [WP_038458528_1].
- (S)-3-Hydroxyoctadecanoyl-CoA + NAD+ => 3-Oxooctadecanoyl-CoA + H+ + NADH in the cytosol. 3-hydroxyacyl-CoA dehydrogenase (3-oxooctadecanoyl-CoA) (EC 1.1.1.35), encoded by KDJ94_RS21095 [WP_012060174_1].

Genes: KDJ94_RS02365, accB, KDJ94_RS05800, accD, KDJ94_RS05810, KDJ94_RS15215, fabF, KDJ94_RS21170, acpP, KDJ94_RS05765, KDJ94_RS11805, KDJ94_RS11810, KDJ94_RS21095, KDJ94_RS23770, KDJ94_RS01785, KDJ94_RS10790, KDJ94_RS01805, KDJ94_RS20040, fabD

Subsystem: Membrane Lipid Metabolism